blankName (saracardoso/Metabolic_Models): Linoleate metabolism
Organism: Homo sapiens
29 reactions and 61 genes.

reaction | equation | compartment | EC | gene rule | PMID
MAR02439 | linoleate + O2 -> 11-HpODE | cytosol | 1.13.11.45 | - | 11686005
MAR02440 | linoleate + O2 -> 13(S)-HPODE | cytosol | 1.13.11.12, 1.13.11.33 | ALOX15 or ALOX15B | -
MAR02441 | 13(S)-HPODE + H+ + NADPH -> 13(S)-HODE + H2O + NADP+ | cytosol | 1.11.1.9 | GPX7 or PRDX6 or GPX8 or GPX4 or GPX2 or GPX6 or GPX3 or GPX5 or GPX1 | -
MAR02442 | 13(S)-HPODE + H2O <-> 4-hydroperoxy-2-nonenal + nonanoic acid | cytosol | - | - | 11408659, 11686005
MAR02453 | 4-hydroperoxy-2-nonenal <-> 4-oxo-2-nonenal + H2O | cytosol | - | - | 11408659, 11686005
MAR02451 | 1-hydroperoxy-8-carboxyoctyl-3,4-epoxynon-(2E)-enyl-ether <-> 4-oxo-2-nonenal + azelaic acid + 3 H+ | cytosol | - | - | 11686005, 11408659
MAR02452 | 1-hydroperoxy-8-carboxyoctyl-3,4-epoxynon-(2E)-enyl-ether <-> 3,4-epoxynonanal + azelaic acid + H+ | cytosol | - | - | 11686005, 11408659
MAR02454 | 3,4-epoxynonanal <-> 4-hydroxy-2-nonenal | cytosol | - | - | 11686005, 11408659
MAR02443 | 13(S)-HPODE + ferricytochrome C + H+ <-> 13-oxy-radical-octadecadienoate + ferrocytochrome C + H2O | cytosol | - | - | -
MAR02445 | 12,13-epoxylinoleic acid-radical <-> 13-oxy-radical-octadecadienoate | cytosol | - | - | 11742529
MAR02447 | 12,13-epoxy-9-alkoxy-(10E)-octadecenoate + ferricytochrome C + H2O <-> 12,13-epoxy-9-hydroperoxy-(10E)-octadecenoate + ferrocytochrome C + H+ | cytosol | - | - | -
MAR02446 | 12,13-epoxy-9-hydroperoxy-(10E)-octadecenoate + monodehydroascorbate <-> 12,13-epoxylinoleic acid-radical + ascorbate + O2 | cytosol | - | - | 11742529
MAR02455 | H+ + linoleate + NADPH + O2 -> 9(10)-EpOME + H2O + NADP+ | cytosol | 1.14.14.1 | CYP3A43 or CYP2D6 or CYP3A5 or CYP2C18 or CYP2E1 or CYP2J2 or CYP19A1 or CYP1B1 or CYP2C9 or CYP2C8 or CYP1A1 or CYP1A2 or CYP4B1 or CYP2U1 or CYP3A4 or CYP3A7 or CYP2C19 or CYP2S1 or CYP4F11 or CYP4Z1 or CYP4F12 or CYP4X1 or CYP4F8 or CYP2B6 or CYP2F1 or CYP2A13 or CYP2A7 or CYP2A6 | -
MAR02459 | 9(10)-EpOME + H2O <-> 9,10-hydroxyoctadec-12(Z)-enoate | cytosol | 3.3.2.9, 3.3.2.10 | EPHX2 or EPHX1 | 10933884
MAR02463 | 10-hydroxy-octadec-(12Z)-enoate-9-beta-D-glucuronide + H+ + UDP <-> 9,10-hydroxyoctadec-12(Z)-enoate + UDP-glucuronate | cytosol | 2.4.1.17 | UGT2B10 or UGT2A3 or UGT2B28 or UGT3A1 or UGT2B4 or UGT1A6 or UGT3A2 or UGT2B7 or UGT2A1 or UGT2B15 or UGT2B17 or UGT2B11 or UGT1A5 or UGT1A9 or UGT1A1 or UGT1A8 or UGT1A10 or UGT1A3 or UGT1A7 or UGT1A4 | 10933884
MAR02467 | 12,13-hydroxyoctadec-9(z)-enoate + UDP-glucuronate <-> 12-hydroxy-13-O-D-glucuronoside-octadec-(9Z)-enoate + H+ + UDP | cytosol | 2.4.1.17 | UGT2B10 or UGT2A3 or UGT2B28 or UGT3A1 or UGT2B4 or UGT1A6 or UGT3A2 or UGT2B7 or UGT2A1 or UGT2B15 or UGT2B17 or UGT2B11 or UGT1A5 or UGT1A9 or UGT1A1 or UGT1A8 or UGT1A10 or UGT1A3 or UGT1A7 or UGT1A4 | 10933884
MAR02469 | 12,13-hydroxyoctadec-9(z)-enoate + UDP-glucuronate <-> 12-O-D-glucuronoside-13-hydroxyoctadec-(9Z)-enoate + H+ + UDP | cytosol | 2.4.1.17 | UGT2B10 or UGT2A3 or UGT2B28 or UGT3A1 or UGT2B4 or UGT1A6 or UGT3A2 or UGT2B7 or UGT2A1 or UGT2B15 or UGT2B17 or UGT2B11 or UGT1A5 or UGT1A9 or UGT1A1 or UGT1A8 or UGT1A10 or UGT1A3 or UGT1A7 or UGT1A4 | 10933884
MAR02456 | H+ + linoleate + NADPH + O2 -> 9(10)-EpOME + H2O + NADP+ | endoplasmic reticulum | 1.14.14.1 | CYP3A43 or CYP2D6 or CYP3A5 or CYP2C18 or CYP2E1 or CYP2J2 or CYP19A1 or CYP1B1 or CYP2C9 or CYP2C8 or CYP1A1 or CYP1A2 or CYP4B1 or CYP2U1 or CYP3A4 or CYP3A7 or CYP2C19 or CYP2S1 or CYP4F11 or CYP4Z1 or CYP4F12 or CYP4X1 or CYP4F8 or CYP2B6 or CYP2F1 or CYP2A13 or CYP2A7 or CYP2A6 | -
MAR02460 | 9(10)-EpOME + H2O <-> 9,10-hydroxyoctadec-12(Z)-enoate | endoplasmic reticulum | 3.3.2.9, 3.3.2.10 | EPHX2 or EPHX1 | 10933884
MAR02464 | 9,10-hydroxyoctadec-12(Z)-enoate + UDP-glucuronate -> 10-hydroxy-octadec-(12Z)-enoate-9-beta-D-glucuronide + H+ + UDP | endoplasmic reticulum | 2.4.1.17 | UGT2B10 or UGT2A3 or UGT2B28 or UGT3A1 or UGT2B4 or UGT1A6 or UGT3A2 or UGT2B7 or UGT2A1 or UGT2B15 or UGT2B17 or UGT2B11 or UGT1A5 or UGT1A9 or UGT1A1 or UGT1A8 or UGT1A10 or UGT1A3 or UGT1A7 or UGT1A4 | 10933884
MAR02457 | H+ + linoleate + NADPH + O2 -> 12(13)-EpOME + H2O + NADP+ | cytosol | 1.14.14.1 | CYP3A43 or CYP2D6 or CYP3A5 or CYP2C18 or CYP2E1 or CYP2J2 or CYP19A1 or CYP1B1 or CYP2C9 or CYP2C8 or CYP1A1 or CYP1A2 or CYP4B1 or CYP2U1 or CYP3A4 or CYP3A7 or CYP2C19 or CYP2S1 or CYP4F11 or CYP4Z1 or CYP4F12 or CYP4X1 or CYP4F8 or CYP2B6 or CYP2F1 or CYP2A13 or CYP2A7 or CYP2A6 | -
MAR02465 | 12(13)-EpOME + H2O <-> 12,13-hydroxyoctadec-9(z)-enoate | cytosol | 3.3.2.9, 3.3.2.10 | EPHX2 or EPHX1 | 10933884
MAR02458 | H+ + linoleate + NADPH + O2 -> 12(13)-EpOME + H2O + NADP+ | endoplasmic reticulum | 1.14.14.1 | CYP3A43 or CYP2D6 or CYP3A5 or CYP2C18 or CYP2E1 or CYP2J2 or CYP19A1 or CYP1B1 or CYP2C9 or CYP2C8 or CYP1A1 or CYP1A2 or CYP4B1 or CYP2U1 or CYP3A4 or CYP3A7 or CYP2C19 or CYP2S1 or CYP4F11 or CYP4Z1 or CYP4F12 or CYP4X1 or CYP4F8 or CYP2B6 or CYP2F1 or CYP2A13 or CYP2A7 or CYP2A6 | -
MAR02466 | 12(13)-EpOME + H2O <-> 12,13-hydroxyoctadec-9(z)-enoate | endoplasmic reticulum | 3.3.2.9, 3.3.2.10 | EPHX2 or EPHX1 | 10933884
MAR02468 | 12,13-hydroxyoctadec-9(z)-enoate + UDP-glucuronate -> 12-hydroxy-13-O-D-glucuronoside-octadec-(9Z)-enoate + H+ + UDP | endoplasmic reticulum | 2.4.1.17 | UGT2B10 or UGT2A3 or UGT2B28 or UGT3A1 or UGT2B4 or UGT1A6 or UGT3A2 or UGT2B7 or UGT2A1 or UGT2B15 or UGT2B17 or UGT2B11 or UGT1A5 or UGT1A9 or UGT1A1 or UGT1A8 or UGT1A10 or UGT1A3 or UGT1A7 or UGT1A4 | 10933884
MAR02470 | 12,13-hydroxyoctadec-9(z)-enoate + UDP-glucuronate -> 12-O-D-glucuronoside-13-hydroxyoctadec-(9Z)-enoate + H+ + UDP | endoplasmic reticulum | 2.4.1.17 | UGT2B10 or UGT2A3 or UGT2B28 or UGT3A1 or UGT2B4 or UGT1A6 or UGT3A2 or UGT2B7 or UGT2A1 or UGT2B15 or UGT2B17 or UGT2B11 or UGT1A5 or UGT1A9 or UGT1A1 or UGT1A8 or UGT1A10 or UGT1A3 or UGT1A7 or UGT1A4 | 10933884
MAR02449 | 12,13-epoxy-9-alkoxy-(10E)-octadecenoate + H2O -> 9,10-12,13-diepoxy-octadecanoate + hydroxide | cytosol | - | - | 11686005, 11408659
MAR02450 | 9,10-12,13-diepoxy-octadecanoate + O2 -> 1-hydroperoxy-8-carboxyoctyl-3,4-epoxynon-(2E)-enyl-ether | cytosol | - | - | 11686005, 11408659
MAR03830: RE3410C | 9,10-12,13-diepoxy-octadecanoate -> 12,13-epoxy-9-alkoxy-(10E)-octadecenoate + H+ | cytosol | 4.2.1.17 | - | 11408659, 11686005 Closed in the default model.

Genes: ALOX15, ALOX15B, GPX7, PRDX6, GPX8, GPX4, GPX2, GPX6, GPX3, GPX5, GPX1, CYP3A43, CYP2D6, CYP3A5, CYP2C18, CYP2E1, CYP2J2, CYP19A1, CYP1B1, CYP2C9, CYP2C8, CYP1A1, CYP1A2, CYP4B1, CYP2U1, CYP3A4, CYP3A7, CYP2C19, CYP2S1, CYP4F11, CYP4Z1, CYP4F12, CYP4X1, CYP4F8, CYP2B6, CYP2F1, CYP2A13, CYP2A7, CYP2A6, EPHX2, EPHX1, UGT2B10, UGT2A3, UGT2B28, UGT3A1, UGT2B4, UGT1A6, UGT3A2, UGT2B7, UGT2A1, UGT2B15, UGT2B17, UGT2B11, UGT1A5, UGT1A9, UGT1A1, UGT1A8, UGT1A10, UGT1A3, UGT1A7, UGT1A4